A KEGG organism pathway
Organism: Halobacterium sp. GSL-19 (Prokaryotes > Archaea > Methanobacteriota > Halobacterium)
Genes are placed on KEGG's reference pathway by orthology. The organism may not use every step.

## Reactions
- L-Methionine => S-Adenosyl-L-methionine. Orthophosphate + Diphosphate + S-Adenosyl-L-methionine <=> ATP + L-Methionine + H2O (R00177, EC 2.5.1.6). Catalysed by S-adenosylmethionine synthetase: JT689_06615.
- 3-Dehydroshikimate => 3,5-Dehydroshikimate. 3-Dehydroshikimate + NADP+ <=> 3,5-Dehydroshikimate + NADPH + H+ (R12885, EC 1.1.1.25). Catalysed by shikimate dehydrogenase: JT689_02900.

This pathway is Biosynthesis of various plant secondary metabolites - Halobacterium sp. GSL-19.
KEGG pathway hags00999
Class: Metabolism > Biosynthesis of other secondary metabolites
